XR_RA (itsamit/BovineGut): Sphingolipid metabolism
Organism: an organism or community that the file does not name
7 reactions and 31 genes.
The model file names no subsystems; reactions are grouped by the subsystem or pathway that their identifiers have in BiGG, VMH, KEGG or MetaCyc, so a group may be only a fragment of its pathway.

1. beta-D-Galactosyl-1,4-beta-D-glucosylceramide galactohydrolase, EC 3.2.1.23
   LacCer + H2O ⇌ Galactose + Glucocerebroside  (c0ra)
   Genes: fig|6666666.1104744.peg.224 or fig|6666666.1104744.peg.1811 or fig|6666666.1104744.peg.1139 or fig|6666666.1104744.peg.3015 or fig|6666666.1104744.peg.3674 or fig|6666666.1104744.peg.2919

2. beta-D-Galactosyl-1,4-beta-D-glucosylceramide galactohydrolase, EC 3.2.1.23
   H2O + LacCer ⇌ beta D-Galactose + Glucocerebroside  (c0ra)
   Genes: fig|6666666.1104744.peg.3674 or fig|6666666.1104744.peg.2919 or fig|6666666.1104744.peg.1811 or fig|6666666.1104744.peg.224 or fig|6666666.1104744.peg.3015 or fig|6666666.1104744.peg.1139

3. Acylneuraminyl hydrolase, EC 3.2.1.18
   Neu5Ac + Cerebroside ⇌ GM4 + H2O  (c0ra)
   Genes: fig|6666666.1104744.peg.3147 or fig|6666666.1104744.peg.3054 or fig|6666666.1104744.peg.1956

4. beta-D-Galactosyl-1,4-beta-D-glucosylceramide galactohydrolase, EC 3.2.1.23
   H2O + LacCer ⇌ Galactose + Glucocerebroside  (c0pr)
   Genes: fig|6666666.670881.peg.1651 or fig|6666666.670881.peg.2892 or fig|6666666.670881.peg.2010 or fig|6666666.670881.peg.1140 or fig|6666666.670881.peg.714 or fig|6666666.670881.peg.713 or fig|6666666.670881.peg.1679 or fig|6666666.670881.peg.1545 or fig|6666666.670881.peg.1600 or fig|6666666.670881.peg.78

5. beta-D-Galactosyl-1,4-beta-D-glucosylceramide galactohydrolase, EC 3.2.1.23
   H2O + LacCer ⇌ beta D-Galactose + Glucocerebroside  (c0pr)
   Genes: fig|6666666.670881.peg.1600 or fig|6666666.670881.peg.78 or fig|6666666.670881.peg.2892 or fig|6666666.670881.peg.1651 or fig|6666666.670881.peg.1679 or fig|6666666.670881.peg.1545 or fig|6666666.670881.peg.713 or fig|6666666.670881.peg.1140 or fig|6666666.670881.peg.714 or fig|6666666.670881.peg.2010

6. Sphingomyelin cholinephosphohydrolase, EC 3.1.4.12
   Sphingomyelin + H2O ⇌ Ceramide + Phosphocholine + H+  (c0pr)
   Genes: fig|6666666.670881.peg.1379

7. Acylneuraminyl hydrolase, EC 3.2.1.18
   Neu5Ac + Cerebroside ⇌ GM4 + H2O  (c0pr)
   Genes: fig|6666666.670881.peg.2910 or fig|6666666.670881.peg.2057 or fig|6666666.670881.peg.2853 or fig|6666666.670881.peg.2420 or fig|6666666.670881.peg.2040 or fig|6666666.670881.peg.422 or fig|6666666.670881.peg.2775 or fig|6666666.670881.peg.2709 or fig|6666666.670881.peg.2814 or fig|6666666.670881.peg.1909 or fig|6666666.670881.peg.1233